iGC535_Pyruvate (cristalzucsd/Nitrosomonaseuropaea): Methionine Metabolism
Organism: an organism or community that the file does not name
11 reactions and 10 genes.
The model file names no subsystems; reactions are grouped by the subsystem or pathway that their identifiers have in BiGG, VMH, KEGG or MetaCyc, so a group may be only a fragment of its pathway.

reaction | equation | compartment | EC | gene rule | PMID
S-adenosylhomocysteine nucleosidase | S-Adenosyl-L-homocysteine + H2O => Adenine + S-Ribosyl-L-homocysteine | cytosol | 3.2.2.9 | ALW85_RS10320 | -
Homoserine O trans acetylase | Acetyl-CoA + L-Homoserine <=> O Acetyl L homoserine + CoA | cytosol | 2.3.1.31 | ALW85_RS11410 | -
O acetylhomoserine  thiol  lyase | O Acetyl L homoserine + Hydrogen sulfide => Acetate + H+ + L-Homocysteine | cytosol | 2.5.1.49 | ALW85_RS03655 or ALW85_RS08835 | -
Cystathionine beta synthase | L-Homocysteine + L-Serine => L-Cystathionine + H2O | cytosol | 4.2.1.22 | ALW85_RS07550 | -
Cystathionine g lyase | L-Cystathionine + H2O => 2-Oxobutanoate + L-Cysteine + Ammonium | cytosol | 4.4.1.1 | ALW85_RS03655 | -
Cystathionine b-lyase | L-Cystathionine + H2O => L-Homocysteine + Ammonium + Pyruvate | cytosol | 4.4.1.8 | ALW85_RS12505 | -
Methionine synthase | 5-Methyltetrahydrofolate + L-Homocysteine => H+ + L-Methionine + 5,6,7,8-Tetrahydrofolate | cytosol | 2.1.1.13 | ALW85_RS08475 | -
Methionine adenosyltransferase | ATP + H2O + L-Methionine => S-Adenosyl-L-methionine + Phosphate + Diphosphate | cytosol | 2.5.1.6 | ALW85_RS03450 | -
O-succinylhomoserine lyase (H2S) | Hydrogen sulfide + O-Succinyl-L-homoserine <=> H+ + L-Homocysteine + Succinate | cytosol | 2.5.1.-, 2.5.1.48 | ALW85_RS03655 or ALW85_RS08835 | -
L-methionine-S-oxide reductase | L-Methionine Sulfoxide + Reduced thioredoxin => H2O + L-Methionine + Oxidized thioredoxin | cytosol | 1.8.4.13, 1.8.4.14 | ALW85_RS05390 and ALW85_RS08855 | -
L-methionine-R-sulfoxide reductase | L-methionine-R-sulfoxide + Reduced thioredoxin => H2O + L-Methionine + Oxidized thioredoxin | cytosol | 1.8.4.14 | ALW85_RS05390 and ALW85_RS08855 | -